De Novo Triacylglycerol Biosynthesis TG(16:1(9Z)/24:1(15Z)/20:2(11Z,14Z)) (PW141855)

Organism: Mus musculus
Category: Metabolic
Propagated by homology from PW033833

Summary:
A triglyceride (TG, triacylglycerol, TAG, or triacylglyceride) is an ester derived from glycerol and three fatty acids. Triglycerides are the main constituents of body fat in humans and other animals, as well as vegetable fat. They are also present in the blood to enable the bidirectional transference of adipose fat and blood glucose from the liver, and are a major component of human skin oils. (Wikipedia) De novo biosynthesis of triglycerides is also known as the phosphatidic acid pathway, and it is mainly associated with the liver and adipose tissue. All membrane-localized enzymes are coloured dark green in the image. First, dihydroxyacetone phosphate (or glycerone phosphate) from glycolysis is used by the cytosolic enzyme glycerol-3-phosphate dehydrogenase [NAD(+)] to synthesize sn-glycerol 3-phosphate. Second, the mitochondrial outer membrane enzyme glycerol-3-phosphate acyltransferase esterifies an acyl-group to the sn-1 position of sn-glycerol 3-phosphate to form 1-acyl-sn-glycerol 3-phosphate (lysophosphatidic acid or LPA). The next three steps are localized to the endoplasmic reticulum membrane. The enzyme 1-acyl-sn-glycerol-3-phosphate acyltransferase converts LPA into phosphatidic acid (1,2-diacyl-sn-glycerol 3-phosphate) by esterifying an acyl-group to the sn-2 position of the glycerol backbone. Next, magnesium-dependent phosphatidate phosphatase catalyzes the conversion of phosphatidic acid into diacylglycerol. Last, the enzyme diacylglycerol O-acyltransferase synthesizes triacylglycerol from diacylglycerol and a fatty acyl-CoA.

Reactions among these elements:
1. Dihydroxyacetone phosphate + NADH => Glycerol 3-phosphate + NAD; catalyst: Glycerol-3-phosphate dehydrogenase [NAD(+)], cytoplasmic (Gpd1)
2. Palmitoleyl-CoA + Glycerol 3-phosphate => Coenzyme A + LysoPA(16:1(9Z)/0:0); catalyst: Glycerol-3-phosphate acyltransferase (Gpam), glycerol-3-phosphate acyltransferase
3. LysoPA(16:1(9Z)/0:0) + Nervonoyl-CoA => Coenzyme A + PA(16:1(9Z)/24:1(15Z)); catalyst: 1-Acyl-sn-glycerol-3-phosphate acyltransferase (Agpat2)
4. PA(16:1(9Z)/24:1(15Z)) + Water => DG(16:1(9Z)/24:1(15Z)/0:0) + Phosphate; catalyst: Phosphatidate phosphatase (Lpin1)
5. DG(16:1(9Z)/24:1(15Z)/0:0) + Eicosadienoyl-CoA => TG(16:1(9Z)/24:1(15Z)/20:2(11Z,14Z)) + Coenzyme A; catalyst: Diacylglycerol O-acyltransferase

Proteins:
Glycerol-3-phosphate dehydrogenase [NAD(+)], cytoplasmic (Gpd1, P13707); Glycerol-3-phosphate dehydrogenase [NAD(+)], cytoplasmic (Gpd1, Q5DTS5); Glycerol-3-phosphate acyltransferase; 1-acyl-sn-glycerol-3-phosphate acyltransferase

Genes in the diagram:
Gpam, Agpat1, Lpin1, Dgat1

Metabolites:
Coenzyme A; DG(16:1(9Z)/24:1(15Z)/0:0); Dihydroxyacetone phosphate; Eicosadienoyl-CoA; Glycerol 3-phosphate; Hydrogen Ion; LysoPA(16:1(9Z)/0:0); NAD; NADH; Nervonoyl-CoA; PA(16:1(9Z)/24:1(15Z)); Palmitoleyl-CoA; Phosphate; TG(16:1(9Z)/24:1(15Z)/20:2(11Z,14Z)); Water